Cardiolipin Biosynthesis CL(20:4(5Z,8Z,11Z,14Z)/18:0/20:4(5Z,8Z,11Z,14Z)/18:2(9Z,12Z)) (SMP0079818, PW080834)

Organism: Bos taurus
Category: Metabolic

Reactions
1. NADH + Dihydroxyacetone phosphate + Hydrogen Ion => NAD + Glycerol 3-phosphate; catalysed by Glycerol-3-phosphate dehydrogenase [NAD(+)], cytoplasmic (GPD1)
2. Arachidonyl-CoA + Glycerol 3-phosphate => Coenzyme A + LPA(20:4(5Z,8Z,11Z,14Z)/0:0); catalysed by Dihydroxyacetone phosphate acyltransferase (GNPAT)
3. Stearoyl-CoA + LPA(20:4(5Z,8Z,11Z,14Z)/0:0) => Coenzyme A + PA(20:4(5Z,8Z,11Z,14Z)/18:0); catalysed by 1-acyl-sn-glycerol-3-phosphate acyltransferase delta (AGPAT4)
4. Transport: PA(20:4(5Z,8Z,11Z,14Z)/18:0) [Mitochondrial Outer Membrane] => PA(20:4(5Z,8Z,11Z,14Z)/18:0) [Mitochondrial Inner Membrane]
5. Cytidine triphosphate + PA(20:4(5Z,8Z,11Z,14Z)/18:0) => CDP-DG(20:4(5Z,8Z,11Z,14Z)/18:0) + Pyrophosphate; catalysed by Phosphatidate cytidylyltransferase 2 (CDS2); EC 2.7.7.41
6. CDP-DG(20:4(5Z,8Z,11Z,14Z)/18:0) + Glycerol 3-phosphate => Cytidine monophosphate + PGP(20:4(5Z,8Z,11Z,14Z)/18:0); catalysed by CDP-diacylglycerol--glycerol-3-phosphate 3-phosphatidyltransferase, mitochondrial (PGS1); EC 2.7.8.5
7. Water + PGP(20:4(5Z,8Z,11Z,14Z)/18:0) => PG(20:4(5Z,8Z,11Z,14Z)/18:0) + Phosphate; catalysed by Protein tyrosine phosphatase, mitochondrial 1 (PTPMT1)
8. CDP-DG(20:4(5Z,8Z,11Z,14Z)/18:2(9Z,12Z)) + PG(20:4(5Z,8Z,11Z,14Z)/18:0) => Cytidine monophosphate + CL(20:4(5Z,8Z,11Z,14Z)/18:0/20:4(5Z,8Z,11Z,14Z)/18:2(9Z,12Z)); catalysed by CRLS1 protein (CRLS1)

Linked pathways
Glycolysis via Dihydroxyacetone phosphate

Proteins
Glycerol-3-phosphate dehydrogenase [NAD(+)], cytoplasmic (GPD1, Q5EA88); Phosphatidate cytidylyltransferase 2 (CDS2, A0JNC1); Dihydroxyacetone phosphate acyltransferase (GNPAT, A4IF87); CDP-diacylglycerol--glycerol-3-phosphate 3-phosphatidyltransferase, mitochondrial (PGS1, Q2KJ28); CRLS1 protein (CRLS1, A5PJS7); Protein tyrosine phosphatase, mitochondrial 1 (PTPMT1, Q2NKZ7); 1-acyl-sn-glycerol-3-phosphate acyltransferase delta (AGPAT4, Q5E9R2)

Metabolites
Arachidonyl-CoA; CDP-DG(20:4(5Z,8Z,11Z,14Z)/18:0); CDP-DG(20:4(5Z,8Z,11Z,14Z)/18:2(9Z,12Z)); CL(20:4(5Z,8Z,11Z,14Z)/18:0/20:4(5Z,8Z,11Z,14Z)/18:2(9Z,12Z)); Coenzyme A; Cytidine monophosphate; Cytidine triphosphate; Dihydroxyacetone phosphate; Glycerol 3-phosphate; Hydrogen Ion; LPA(20:4(5Z,8Z,11Z,14Z)/0:0); NAD; NADH; PA(20:4(5Z,8Z,11Z,14Z)/18:0); PG(20:4(5Z,8Z,11Z,14Z)/18:0); PGP(20:4(5Z,8Z,11Z,14Z)/18:0); Phosphate; Pyrophosphate; Stearoyl-CoA; Water

Description
Cardiolipin (CL) is an important component of the inner mitochondrial membrane where it constitutes about 20% of the total lipid composition. It is essential for the optimal function of numerous enzymes that are involved in mitochondrial energy metabolism. (Wikipedia) Cardiolipin biosynthesis occurs mainly in the mitochondria, but there also exists an alternative synthesis route for CDP-diacylglycerol that takes place in the endoplasmic reticulum. This second route may supplement this pathway. All membrane-localized enzymes are coloured dark green in the image. First, dihydroxyacetone phosphate (or glycerone phosphate) from glycolysis is used by the cytosolic enzyme glycerol-3-phosphate dehydrogenase [NAD(+)] to synthesize sn-glycerol 3-phosphate. Second, the mitochondrial outer membrane enzyme glycerol-3-phosphate acyltransferase esterifies an acyl-group to the sn-1 position of sn-glycerol 3-phosphate to form 1-acyl-sn-glycerol 3-phosphate (lysophosphatidic acid or LPA). Third, the enzyme 1-acyl-sn-glycerol-3-phosphate acyltransferase converts LPA into phosphatidic acid (PA or 1,2-diacyl-sn-glycerol 3-phosphate) by esterifying an acyl-group to the sn-2 position of the glycerol backbone. PA is then transferred to the inner mitochondrial membrane to continue cardiolipin synthesis. Fourth, magnesium-dependent phosphatidate cytidylyltransferase catalyzes the conversion of PA into CDP-diacylglycerol. Fifth, CDP-diacylglycerol--glycerol-3-phosphate 3-phosphatidyltransferase synthesizes phosphatidylglycerophosphate (PGP). Sixth, phosphatidylglycerophosphatase and protein-tyrosine phosphatase dephosphorylates PGP to form phosphatidylglycerol (PG). Last, cardiolipin synthase catalyzes the synthesis of cardiolipin by transferring a phosphatidyl group from a second CDP-diacylglycerol to PG. It requires a divalent metal cation cofactor.